A KEGG organism pathway
Organism: Agarivorans sp. Z349TD_7 (Prokaryotes > Bacteria > other Gammaproteobacteria > Agarivorans)
Genes are placed on KEGG's reference pathway by orthology. The organism may not use every step.
Only part of this genome's gene assignments is listed here.

[Genes]
  secG (ACRRSZ_14065): preprotein translocase subunit SecG [K03075]
  secY (ACRRSZ_10120): preprotein translocase subunit SecY [K03076]
  hfq (ACRRSZ_10870): host factor-I protein [K03666]
  crp (ACRRSZ_04340): CRP/FNR family transcriptional regulator, cyclic AMP receptor protein [K10914]
  oppD (ACRRSZ_14700): oligopeptide transport system ATP-binding protein [K15583]

This pathway is Quorum sensing - Agarivorans sp. Z349TD_7.
KEGG pathway agaz02024
Class: Cellular Processes > Cellular community - prokaryotes
